One subsystem of blankName (saracardoso/Metabolic_Models), a genome-scale metabolic model of Homo sapiens: 22 reactions and 11 genes.

- 3-oxo-10(R)-hydroxy-octadeca-(6E,8E,12Z)-trienoate + CoA → 8(R)-hydroxy-hexadeca-(4E,6E,10Z)-trienoate + acetyl-CoA in the mitochondria. MAR01174 (EC 2.3.1.16, 1.1.1.211), encoded by HADHA and HADHB and ACAA2. PMID 11356170.
- 8(R)-hydroxy-hexadeca-(4E,6E,10Z)-trienoate + O2 → 8(R)-hydroxy-hexadeca-(2E,4E,6E,10Z)-tetraenoate + H2O2 in the mitochondria. MAR01175 (EC 1.3.3.6), encoded by ACOX3 or ACOX1. PMID 11356170.
- 8(R)-hydroxy-hexadeca-(2E,4E,6E,10Z)-tetraenoate + H+ + NADPH → 8(R)-hydroxy-hexadeca-(2E,6E,10Z)-trienoate + NADP+ in the mitochondria. MAR01176 (EC 1.3.1.34), encoded by DECR1 or DECR2. PMID 11356170.
- 8(R)-hydroxy-hexadeca-(2E,6E,10Z)-trienoate + H2O → 3(S),8(R)-dihydroxy-(6E,10Z)-hexadecadienoate in the mitochondria. MAR01177 (EC 4.2.1.17), encoded by HADHA and EHHADH and ECHS1. PMID 11356170.
- 3(S),8(R)-dihydroxy-(6E,10Z)-hexadecadienoate + NAD+ → 3-oxo-8(R)-hydroxy-hexadeca-(6E,10Z)-dienoate + H+ + NADH in the mitochondria. MAR01178 (EC 1.1.1.35, 1.1.1.211), encoded by HSD17B10 and HADHA and HADH. PMID 11356170.
- 3-oxo-8(R)-hydroxy-hexadeca-(6E,10Z)-dienoate + CoA → 6(R)-hydroxy-tetradeca-(4E,8Z)-dienoate + acetyl-CoA in the mitochondria. MAR01179 (EC 2.3.1.16, 1.1.1.211), encoded by HADHA and HADHB and ACAA2. PMID 11356170.
- 6(R)-hydroxy-tetradeca-(4E,8Z)-dienoate + O2 → 6(R)-hydroxy-tetradeca-(2E,4E,8Z)-trienoate + H2O2 in the mitochondria. MAR01180 (EC 1.3.3.6), encoded by ACOX3 or ACOX1. PMID 11356170.
- 6(R)-hydroxy-tetradeca-(2E,4E,8Z)-trienoate + H+ + NADPH ⇌ 6(R)-hydroxy-tetradeca-(2E,8Z)-dienoate + NADP+ in the mitochondria. MAR01181 (EC 1.3.1.34), encoded by DECR1 or DECR2. PMID 11356170.
- 6(R)-hydroxy-tetradeca-(2E,8Z)-dienoate + H2O → 3(S),6(R)-dihydroxy-tetradec-(8Z)-enoate in the mitochondria. MAR01182 (EC 4.2.1.17), encoded by HADHA and EHHADH and ECHS1. PMID 11356170.
- 3(S),6(R)-dihydroxy-tetradec-(8Z)-enoate + NAD+ → 3-oxo-6(R)-hydroxy-tetradec-8-cis-enoate + H+ + NADH in the mitochondria. MAR01183 (EC 1.1.1.35, 1.1.1.211), encoded by HSD17B10 and HADHA and HADH. PMID 11356170.
- 3-oxo-6(R)-hydroxy-tetradec-8-cis-enoate + CoA → 4(R)-hydroxy-dodec-(6Z)-enoate + acetyl-CoA in the mitochondria. MAR01184 (EC 2.3.1.16, 1.1.1.211), encoded by HADHA and HADHB and ACAA2. PMID 11356170.
- 3-oxo-8(S)-hydroxy-hexadeca-(6E,10Z)-dienoate + CoA ⇌ 6(S)-hydroxy-tetradeca-(4E,8Z)-dienoate + acetyl-CoA in the mitochondria. MAR01221 (EC 2.3.1.16, 1.1.1.211), encoded by HADHA and HADHB and ACAA2. PMID 11356170.
- 6(S)-hydroxy-tetradeca-(4E,8Z)-dienoate + O2 → 6(S)-hydroxy-tetradeca-(2E,4E,8Z)-trienoate + H2O2 in the mitochondria. MAR01223 (EC 1.3.3.6), encoded by ACOX3 or ACOX1. PMID 11356170.
- 6(S)-hydroxy-tetradeca-(2E,4E,8Z)-trienoate + H+ + NADPH ⇌ 6(S)-hydroxy-tetradeca-(2E,8Z)-dienoate + NADP+ in the mitochondria. MAR01222 (EC 1.3.1.34), encoded by DECR1 or DECR2. PMID 11356170.
- 6(S)-hydroxy-tetradeca-(2E,8Z)-dienoate + H2O → 3(S),6(S)-dihydroxy-tetradec-(8Z)-enoate in the mitochondria. MAR01224 (EC 4.2.1.17), encoded by HADHA and EHHADH and ECHS1. PMID 11356170.
- 3(S),6(S)-dihydroxy-tetradec-(8Z)-enoate + NAD+ → 3-oxo-6(S)-hydroxy-tetradec-(8Z)-enoate + H+ + NADH in the mitochondria. MAR01225 (EC 1.1.1.35, 1.1.1.211), encoded by HSD17B10 and HADHA and HADH. PMID 11356170.
- 3-oxo-6(S)-hydroxy-tetradec-(8Z)-enoate + CoA → 4(S)-hydroxy-dodec-(6Z)-enoate + acetyl-CoA in the mitochondria. MAR01226 (EC 2.3.1.16, 1.1.1.211), encoded by HADHA and HADHB and ACAA2. PMID 11356170.
- 3-oxo-10(S)-hydroxy-octadeca-(6E,8E,12Z)-trienoate + CoA → 8(S)-hydroxy-hexadeca-(4E,6E,10Z)-trienoate + acetyl-CoA in the mitochondria. MAR01216 (EC 2.3.1.16, 1.1.1.211), encoded by HADHA and HADHB and ACAA2. PMID 11356170.
- 8(S)-hydroxy-hexadeca-(4E,6E,10Z)-trienoate + O2 → 8(S)-hydroxy-hexadeca-(2E,4E,6E,10Z)-tetraenoate + H2O2 in the mitochondria. MAR01217 (EC 1.3.3.6), encoded by ACOX3 or ACOX1. PMID 11356170.
- 8(S)-hydroxy-hexadeca-(2E,4E,6E,10Z)-tetraenoate + H+ + NADPH → 8(S)-hydroxy-hexadeca-(2E,6E,10Z)-trienoate + NADP+ in the mitochondria. MAR01218 (EC 1.3.1.34), encoded by DECR1 or DECR2. PMID 11356170.
- 3(S),8(S)-dihydroxy-(6E,10Z)-hexadecadienoate ⇌ 8(S)-hydroxy-hexadeca-(2E,6E,10Z)-trienoate + H2O in the mitochondria. MAR01219 (EC 4.2.1.17), encoded by HADHA and EHHADH and ECHS1. PMID 11356170.
- 3(S),8(S)-dihydroxy-(6E,10Z)-hexadecadienoate + NAD+ ⇌ 3-oxo-8(S)-hydroxy-hexadeca-(6E,10Z)-dienoate + H+ + NADH in the mitochondria. MAR01220 (EC 1.1.1.35, 1.1.1.211), encoded by HSD17B10 and HADHA and HADH. PMID 11356170.

Genes: HADHA, HADHB, ACAA2, ACOX3, ACOX1, DECR1, DECR2, EHHADH, ECHS1, HSD17B10, HADH

Subsystem: Beta oxidation of poly-unsaturated fatty acids (mitochondrial)